Pantoea.dispersa_7_model (LanCong07/maize): Cofactor and Prosthetic Group Biosynthesis
Organism: Pantoea dispersa
25 reactions and 2 genes.
The model file names no subsystems; reactions are grouped by the subsystem or pathway that their identifiers have in BiGG, VMH, KEGG or MetaCyc, so a group may be only a fragment of its pathway.

1. 4-amino-2-methyl-5-phosphomethylpyrimidine synthetase
   5-amino-1-(5-phospho-D-ribosyl)imidazole + H2O + NAD+ -> 4-Amino-2-methyl-5-phosphomethylpyrimidine + 2 Formate + 3 H+ + NADH  (cytosol)
   Genes: bin1_fa_13

2. Phosphomethylpyrimidine kinase, EC 2.7.4.7
   4-Amino-2-methyl-5-phosphomethylpyrimidine + ATP -> 2-Methyl-4-amino-5-hydroxymethylpyrimidine diphosphate + ADP  (cytosol)

3. Thiamine-phosphate diphosphorylase, EC 2.5.1.3
   2-Methyl-4-amino-5-hydroxymethylpyrimidine diphosphate + 4-Methyl-5-(2-phosphoethyl)-thiazole + H+ -> Diphosphate + Thiamin monophosphate  (cytosol)

4. Thiamine-phosphate kinase, EC 2.7.4.16
   ATP + Thiamin monophosphate -> ADP + Thiamine diphosphate  (cytosol)

5. 1-deoxy-D-xylulose 5-phosphate synthase, EC 2.2.1.7
   Glyceraldehyde 3-phosphate + H+ + Pyruvate -> CO2 + 1-deoxy-D-xylulose 5-phosphate  (cytosol)

6. Pyridoxine 5'-phosphate synthase
   1-deoxy-D-xylulose 5-phosphate + NAD+ + O-Phospho-4-hydroxy-L-threonine -> CO2 + 2 H2O + H+ + NADH + Pyridoxine 5'-phosphate + Phosphate  (cytosol)

7. Pyridoxine 5'-phosphate oxidase (anaerboic
   NAD+ + Pyridoxine 5'-phosphate -> H+ + NADH + Pyridoxal 5'-phosphate  (cytosol)

8. Thiazole phosphate synthesis
   ATP + L-Cysteine + 1-deoxy-D-xylulose 5-phosphate + L-Tyrosine -> 4-Hydroxy-benzyl alcohol + 4-Methyl-5-(2-phosphoethyl)-thiazole + L-Alanine + AMP + CO2 + H2O + H+ + Diphosphate  (cytosol)

9. FMN reductase, EC 1.5.1.-, 1.5.1.38, 1.5.1.39
   FMN C17H19N4O9P + H+ + NADPH -> Reduced FMN + NADP+  (cytosol)

10. MNXR18583
   Reduced FMN + NADH + O2 <-> H+ + Barbiturate + 5,6-Dimethylbenzimidazole + D-Erythrose 4-phosphate + H2O + NAD+  (cytosol)

11. Erythrose 4-phosphate dehydrogenase, EC 1.2.1.72
   D-Erythrose 4-phosphate + H2O + NAD+ <-> 4-Phospho-D-erythronate + 2 H+ + NADH  (cytosol)

12. Erythronate 4-phosphate (4per) dehydrogenase, EC 1.1.1.290
   4-Phospho-D-erythronate + NAD+ <-> H+ + NADH + 2-Oxo-3-hydroxy-4-phosphobutanoate  (cytosol)

13. O-Phospho-4-hydroxy-L-threonine:2-oxoglutarate aminotransferase, EC 2.6.1.52
   L-Glutamate + 2-Oxo-3-hydroxy-4-phosphobutanoate <-> 2-Oxoglutarate + O-Phospho-4-hydroxy-L-threonine  (cytosol)

14. Hydroxyethylthiazole kinase, EC 2.7.1.50
   4-Methyl-5-(2-hydroxyethyl)-thiazole + ATP -> 4-Methyl-5-(2-phosphoethyl)-thiazole + ADP + H+  (cytosol)

15. Isopentenyl-diphosphate D-isomerase, EC 5.3.3.2
   Isopentenyl diphosphate <-> Dimethylallyl diphosphate  (cytosol)

16. Dimethylallyltranstransferase, EC 2.5.1.1
   Dimethylallyl diphosphate + Isopentenyl diphosphate -> Geranyl diphosphate + Diphosphate  (cytosol)

17. Geranyltranstransferase, EC 2.5.1.10
   Geranyl diphosphate + Isopentenyl diphosphate -> Farnesyl diphosphate + Diphosphate  (cytosol)

18. Octaprenyl pyrophosphate synthase, EC 2.5.1.90
   Farnesyl diphosphate + 5 Isopentenyl diphosphate -> All-trans-Octaprenyl diphosphate + 5 Diphosphate  (cytosol)

19. 1,4-dihydroxy-2-naphthoate octaprenyltransferase, EC 2.5.1.74
   1,4-Dihydroxy-2-naphthoate + H+ + All-trans-Octaprenyl diphosphate -> 2-Demethylmenaquinol 8 + CO2 + Diphosphate  (cytosol)

20. Nicotinamide-nucleotide adenylyltransferase, EC 2.7.7.1, 2.7.7.18
   ATP + H+ + NMN -> NAD+ + Diphosphate  (cytosol)

21. Naphthoate synthase, EC 4.1.3.36
   O-Succinylbenzoyl-CoA -> CoA + 1,4-Dihydroxy-2-naphthoate  (cytosol)

22. Pantothenate kinase, EC 2.7.1.33
   ATP + (R)-Pantothenate -> D-4'-Phosphopantothenate + ADP + H+  (cytosol)
   Genes: bin1_fa_2

23. Phosphopantothenate-cysteine ligase, EC 6.3.2.5
   D-4'-Phosphopantothenate + CTP + L-Cysteine -> N-((R)-4-Phosphopantothenoyl)-L-cysteine + CMP + H+ + Diphosphate  (cytosol)

24. Phosphopantothenoylcysteine decarboxylase, EC 4.1.1.36
   N-((R)-4-Phosphopantothenoyl)-L-cysteine + H+ -> CO2 + Pantetheine 4'-phosphate  (cytosol)

25. Pantetheine-phosphate adenylyltransferase, EC 2.7.7.3
   ATP + H+ + Pantetheine 4'-phosphate -> Dephospho-CoA + Diphosphate  (cytosol)